AGORA2 Streptococcus pyogenes A20: Folate metabolism
Organism: Streptococcus pyogenes A20
21 reactions and 13 genes.

1. 4-amino-4-deoxychorismate synthase (ADCS), EC 2.6.1.85
   chorismate + L-glutamine => 4-amino-4-deoxychorismate + L-glutamate  (cytosol)
   Genes: A20_RS08370 or A20_RS08365
   MetaNetX MNXR30623

2. 4-aminobenzoate synthase (ADCL), EC 4.1.3.38
   4-amino-4-deoxychorismate => 4-Aminobenzoate + H+ + Pyruvate  (cytosol)
   Genes: A20_RS08365
   MetaNetX MNXR467

3. dihydropteroate synthase (DHPS), EC 2.5.1.15
   2-Amino-4-hydroxy-6-hydroxymethyl-7,8-dihydropteridine + 4-Aminobenzoate => Dihydropteroate + H2O  (cytosol)
   Genes: A20_RS04115
   MetaNetX MNXR1587

4. dihydrofolate synthase (DHFS), EC 6.3.2.12
   ATP + Dihydropteroate + L-glutamate => ADP + 7,8-Dihydrofolate + H+ + phosphate  (cytosol)
   Genes: (A20_RS03205 or A20_RS04105) and (A20_RS04105 or A20_RS03205)
   MetaNetX MNXR32670

5. dihydrofolate reductase (DHFOR2), EC 1.5.1.3
   7,8-Dihydrofolate + NADP+ <=> Folate + NADPH  (cytosol)
   Genes: A20_RS03490
   MetaNetX MNXR2269

6. Dihydrofolate Reductase (DHFR), EC 1.5.1.3
   7,8-Dihydrofolate + H+ + NADPH <=> NADP+ + 5,6,7,8-Tetrahydrofolate  (cytosol)
   Genes: A20_RS03490
   Rhea 15012; KEGG R00939; MetaNetX MNXR97401

7. TetrahydrofolateL-glutamate gamma-ligase (ADP-forming) (FPGS_tm), EC 6.3.2.17
   ATP + L-glutamate + 5,6,7,8-Tetrahydrofolate => ADP + H+ + phosphate + Tetrahydrofolyl-[Glu](2)  (cytosol)
   Genes: (A20_RS04105 or A20_RS03205) and (A20_RS04105 or A20_RS03205)
   MetaNetX MNXR82872

8. Formate-Tetrahydrofolate Ligase (FTHFL), EC 6.3.2.17
   ATP + Formate + 5,6,7,8-Tetrahydrofolate => 10-Formyltetrahydrofolate + ADP + phosphate  (cytosol)
   Genes: A20_RS08715 or A20_RS04605
   MetaNetX MNXR2319

9. Folylpolyglutamate Synthetase (10Fthf) (FPGS7), EC 6.3.2.17
   10-Formyltetrahydrofolate + ATP + 4 L-glutamate => 10-formyltetrahydrofolate-[Glu](5) + ADP + 3 H2O + H+ + phosphate  (cytosol)
   Genes: (A20_RS03205 or A20_RS04105) and (A20_RS04105 or A20_RS03205)
   MetaNetX MNXR81305

10. Methenyltetrahydrofolate Cyclohydrolase (MTHFC), EC 3.5.4.9
   H2O + 5,10-Methenyltetrahydrofolate <=> 10-Formyltetrahydrofolate + H+  (cytosol)
   Genes: (A20_RS08715 or A20_RS04605) or (A20_RS06080 and A20_RS06080)
   Rhea 23703; KEGG R01655; MetaNetX MNXR101748

11. Glutamate formiminotransferase (EC 2.1.2.5) @ Glutamate formyltransferase (GLUFORT)
   5-Formiminotetrahydrofolate + L-glutamate <=> N-Formimidoyl-L-glutamate + H+ + 5,6,7,8-Tetrahydrofolate  (cytosol)
   Genes: A20_RS08705
   MetaNetX MNXR32839

12. dihydropteroate synthase (FOLD3), EC 2.5.1.15
   2-Amino-4-hydroxy-6-hydroxymethyl-7,8-dihydropteridine diphosphate + 4-Aminobenzoate => Dihydropteroate + Diphosphate  (cytosol)
   Genes: A20_RS04115
   MetaNetX MNXR69004

13. dihydroneopterin aldolase (DHNPA), EC 4.1.2.25
   Dihydroneopterin => 2-Amino-4-hydroxy-6-hydroxymethyl-7,8-dihydropteridine + glycolaldehyde  (cytosol)
   Genes: A20_RS04120
   MetaNetX MNXR1567

14. 2-amino-4-hydroxy-6-hydroxymethyldihydropteridine diphosphokinase (HPPK), EC 2.7.6.3
   2-Amino-4-hydroxy-6-hydroxymethyl-7,8-dihydropteridine + ATP => 2-Amino-4-hydroxy-6-hydroxymethyl-7,8-dihydropteridine diphosphate + AMP + H+  (cytosol)
   Genes: A20_RS04125
   MetaNetX MNXR55638

15. formimidoyltransferase cyclodeaminase (FTCD), EC 4.3.1.4
   5-Formiminotetrahydrofolate + 2 H+ => 5,10-Methenyltetrahydrofolate + Ammonium  (cytosol)

16. Methylenetetrahydrofolate Dehydrogenase (NADP) (MTHFD), EC 1.5.1.5
   5,10-Methylenetetrahydrofolate + NADP+ <=> 5,10-Methenyltetrahydrofolate + NADPH  (cytosol)
   Genes: A20_RS06080 and A20_RS06080
   Rhea 22815; KEGG R01220; MetaNetX MNXR101749

17. methylenetetrahydrofolate reductase NADPH2 (METFR), EC 1.5.1.20
   5-Methyltetrahydrofolate + NADP+ <=> 2 H+ + 5,10-Methylenetetrahydrofolate + NADPH  (cytosol)
   MetaNetX MNXR3645

18. GTP 7, 8-8, 9-Dihydrolase (r0120), EC 3.5.4.16
   GTP + H2O => Formamidopyrimidine nucleoside triphosphate  (cytosol)
   Genes: A20_RS04110
   MetaNetX MNXR2834

19. Formamidopyrimidine Nucleoside Triphosphate 7, 8-8, 9-Dihydrolase (r0775), EC 3.5.4.16
   Formamidopyrimidine nucleoside triphosphate + H2O => 2,5-Diaminopyrimidine nucleoside triphosphate + Formate + H+  (cytosol)
   Genes: A20_RS04110
   MetaNetX MNXR85297

20. GTP 7, 8-8, 9-Dihydrolase (r0777), EC 3.5.4.16
   2,5-Diaminopyrimidine nucleoside triphosphate => 2,5-Diamino-6-(5-triphosphoryl-3,4-trihydroxy-2-oxopentyl)- amino-4-oxopyrimidine  (cytosol)
   Genes: A20_RS04110
   MetaNetX MNXR74388

21. 2-Amino-4-Hydroxy-6- (Erythro-1, 2, 3-Trihydroxypropyl) Dihydropteridine Triphosphate 7, 8-8, 9-Dihydrolase (r0708), EC 3.5.4.16
   7,8-dihydroneopterin 3-triphosphate(4-) + H2O => 2,5-Diamino-6-(5-triphosphoryl-3,4-trihydroxy-2-oxopentyl)- amino-4-oxopyrimidine  (cytosol)
   Genes: A20_RS04110
   MetaNetX MNXR74304